ccme_p (ZOROLOLO/Chroococcidiopsis_GEM): fatty acid beta-oxidation III (unsaturated, odd number)
Organism: an organism or community that the file does not name
5 reactions and 1 gene.

- (3Z)-Dodecenoyl-CoA <-> H+ + (2E)-Dodecenoyl-CoA in the cytosol. 3-cis-Dodecenoyl-CoA delta3-cis-delta2-trans-isomerase (EC 5.3.3.8), encoded by NZ_CP083761_1_3066.
- cis,cis-3,6-Dodecadienoyl-CoA <-> trans,cis-Lauro-2,6-dienoyl-CoA in the cytosol. cis,cis-3,6-Dodecadienoyl-CoA delta3-cis-delta2-trans-isomerase (EC 5.3.3.8), encoded by NZ_CP083761_1_3066.
- Hexadecenoyl-CoA -> H+ + (2E)-Hexadecenoyl-CoA in the cytosol. hexadecenoyl-coa cis-trans isomerization (EC 5.3.3.8), encoded by NZ_CP083761_1_3066.
- Octadecenoyl-CoA -> (2E)-Octadecenoyl-CoA in the cytosol. Octadecenoyl-coa cis-trans isomerization (EC 5.3.3.8), encoded by NZ_CP083761_1_3066.
- Tetradecenoyl-CoA -> H+ + (2E)-Tetradecenoyl-CoA in the cytosol. tetradecenoyl-coa cis-trans isomerization (EC 5.3.3.8), encoded by NZ_CP083761_1_3066.